# Cardiolipin Biosynthesis CL(i-12:0/a-21:0/i-22:0/i-12:0) (SMP0050707, PW051615)

Organism: Homo sapiens
Category: Disease

## Summary
Cardiolipin (CL) is an important component of the inner mitochondrial membrane where it constitutes about 20% of the total lipid composition. It is essential for the optimal function of numerous enzymes that are involved in mitochondrial energy metabolism. (Wikipedia) Cardiolipin biosynthesis occurs mainly in the mitochondria, but there also exists an alternative synthesis route for CDP-diacylglycerol that takes place in the endoplasmic reticulum. This second route may supplement this pathway. All membrane-localized enzymes are coloured dark green in the image. First, dihydroxyacetone phosphate (or glycerone phosphate) from glycolysis is used by the cytosolic enzyme glycerol-3-phosphate dehydrogenase [NAD(+)] to synthesize sn-glycerol 3-phosphate. Second, the mitochondrial outer membrane enzyme glycerol-3-phosphate acyltransferase esterifies an acyl-group to the sn-1 position of sn-glycerol 3-phosphate to form 1-acyl-sn-glycerol 3-phosphate (lysophosphatidic acid or LPA). Third, the enzyme 1-acyl-sn-glycerol-3-phosphate acyltransferase converts LPA into phosphatidic acid (PA or 1,2-diacyl-sn-glycerol 3-phosphate) by esterifying an acyl-group to the sn-2 position of the glycerol backbone. PA is then transferred to the inner mitochondrial membrane to continue cardiolipin synthesis. Fourth, magnesium-dependent phosphatidate cytidylyltransferase catalyzes the conversion of PA into CDP-diacylglycerol. Fifth, CDP-diacylglycerol--glycerol-3-phosphate 3-phosphatidyltransferase synthesizes phosphatidylglycerophosphate (PGP). Sixth, phosphatidylglycerophosphatase and protein-tyrosine phosphatase dephosphorylates PGP to form phosphatidylglycerol (PG). Last, cardiolipin synthase catalyzes the synthesis of cardiolipin by transferring a phosphatidyl group from a second CDP-diacylglycerol to PG. It requires a divalent metal cation cofactor. Newly synthesized cardiolipins undergo remodeling, a process carried out by the enzyme tafazzin. A mutated tafazzin gene disrupts this post-synthetic remodeling and causes Barth syndrome (BTHS), an X-linked human disease (PMID: 16973164). BTHS patients seem to lack acyl specificity and consequently, many potential cardiolipin species can exist (PMID: 16226238).

## Proteins
Phosphatidate cytidylyltransferase 2 (CDS2, O95674); Cardiolipin synthase (CRLS1, Q9UJA2); CDP-diacylglycerol--glycerol-3-phosphate 3-phosphatidyltransferase, mitochondrial (PGS1, Q32NB8); Glycerol-3-phosphate acyltransferase 1, mitochondrial (GPAM, Q9HCL2); Glycerol-3-phosphate dehydrogenase [NAD(+)], cytoplasmic (GPD1, P21695); Phosphatidylglycerophosphatase and protein-tyrosine phosphatase 1 (PTPMT1, Q8WUK0); 1-acyl-sn-glycerol-3-phosphate acyltransferase epsilon (AGPAT5, Q9NUQ2)

## Metabolites
Anteisoheneicosanoyl-CoA; CDP-DG(i-12:0/a-21:0); CDP-DG(i-22:0/i-12:0); CL(i-12:0/a-21:0/i-22:0/i-12:0); Coenzyme A; Cytidine monophosphate; Cytidine triphosphate; Dihydroxyacetone phosphate; Glycerol 3-phosphate; Hydrogen Ion; Isododecanoyl-CoA; LPA(i-12:0/0:0); NAD; NADH; PA(i-12:0/a-21:0); PG(i-12:0/a-21:0); PGP(i-12:0/a-21:0); Phosphate; Pyrophosphate; Water

## Reactions and transport
1. NADH + Dihydroxyacetone phosphate + Hydrogen Ion => NAD + Glycerol 3-phosphate; enzyme: Glycerol-3-phosphate dehydrogenase [NAD(+)], cytoplasmic (GPD1)
2. Isododecanoyl-CoA + Glycerol 3-phosphate => Coenzyme A + LPA(i-12:0/0:0); enzyme: Glycerol-3-phosphate acyltransferase 1, mitochondrial (GPAM)
3. LPA(i-12:0/0:0) + Anteisoheneicosanoyl-CoA => Coenzyme A + PA(i-12:0/a-21:0); enzyme: 1-acyl-sn-glycerol-3-phosphate acyltransferase epsilon (AGPAT5)
4. Cytidine triphosphate + PA(i-12:0/a-21:0) => CDP-DG(i-12:0/a-21:0) + Pyrophosphate; enzyme: Phosphatidate cytidylyltransferase 2 (CDS2); EC 2.7.7.41
5. CDP-DG(i-12:0/a-21:0) + Glycerol 3-phosphate => Cytidine monophosphate + PGP(i-12:0/a-21:0); enzyme: CDP-diacylglycerol--glycerol-3-phosphate 3-phosphatidyltransferase, mitochondrial (PGS1); EC 2.7.8.5
6. Water + PGP(i-12:0/a-21:0) => Phosphate + PG(i-12:0/a-21:0); enzyme: Phosphatidylglycerophosphatase and protein-tyrosine phosphatase 1 (PTPMT1)
7. PG(i-12:0/a-21:0) + CDP-DG(i-22:0/i-12:0) => Cytidine monophosphate + CL(i-12:0/a-21:0/i-22:0/i-12:0); enzyme: Cardiolipin synthase (CRLS1)

## Linked pathways
Glycolysis via Dihydroxyacetone phosphate

## References
PMID 16678169, PMID 21173190, PMID 22409430, PMID 18238778, PMID 16460752, PMID 24549054, PMID 7772607, PMID 14702039, PMID 17974005